Lactobacillus brevis strain SF9B (Tjmoutinho/Lactobacillus): genome-scale metabolic model of Levilactobacillus brevis
File 1580.169.xml in the GitHub repository Tjmoutinho/Lactobacillus.

The model has 1043 reactions, 1096 metabolites and 522 genes. Metabolites by compartment: cytosol 995, extracellular 101.
The model file names no subsystems; reactions are grouped by the subsystem or pathway that their identifiers have in BiGG, VMH, KEGG or MetaCyc, so a group may be only a fragment of its pathway.

Subsystems (reactions, genes):
- Reactions with no subsystem: 295, 218
- Transport: 105, 92
- Exchange and demand reactions: 102, 0
- Purine metabolism: 56, 36
- Pyrimidine metabolism: 49, 35
- Glycolysis / Gluconeogenesis: 22, 32
- Fatty acid biosynthesis: 18, 4
- Porphyrin and chlorophyll metabolism: 18, 4
- Pentose phosphate pathway: 16, 22
- Pentose and glucuronate interconversions: 15, 21
- Amino sugar and nucleotide sugar metabolism: 14, 13
- Fatty acid elongation: 13, 2
- Galactose metabolism: 13, 9
- Nicotinate and nicotinamide metabolism: 12, 9
- Arginine and proline metabolism: 12, 9
- Alanine, aspartate and glutamate metabolism: 11, 12
- Pantothenate and CoA biosynthesis: 10, 5
- Glycine, serine and threonine metabolism: 10, 11
- Starch and sucrose metabolism: 9, 10
- Terpenoid backbone biosynthesis: 9, 9
- Glycerophospholipid metabolism: 9, 9
- Ubiquinone and other terpenoid-quinone biosynthesis: 9, 4
- Primary bile acid biosynthesis: 8, 6
- Pyruvate metabolism: 8, 10
- One carbon pool by folate: 8, 5
- Peptidoglycan biosynthesis: 7, 4
- Thiamine metabolism: 7, 8
- Propanoate metabolism: 7, 11
- Anthocyanin biosynthesis: 6, 1
- Glyoxylate and dicarboxylate metabolism: 6, 5
- Glutathione metabolism: 5, 6
- Cysteine and methionine metabolism: 5, 5
- Vitamin B6 metabolism: 5, 2
- Glycerolipid metabolism: 5, 11
- Fructose and mannose metabolism: 5, 5
- Benzoate degradation: 4, 4
- Streptomycin biosynthesis: 4, 5
- Atrazine degradation: 4, 3
- Valine, leucine and isoleucine degradation: 4, 2
- Retinol metabolism: 4, 7
- Histidine metabolism: 4, 4
- alpha-Linolenic acid metabolism: 3, 1
- beta-Alanine metabolism: 3, 4
- Taurine and hypotaurine metabolism: 3, 4
- Fatty Acid Degradation: 3, 8
- Riboflavin metabolism: 3, 2
- Butanoate metabolism: 3, 2
- Lysine biosynthesis: 3, 0
- Drug metabolism - cytochrome P450: 3, 6
- D-Glutamine and D-glutamate metabolism: 3, 2
- Methane metabolism: 2, 4
- Ascorbate and aldarate metabolism: 2, 2
- Inositol phosphate metabolism: 2, 1
- Phenylalanine metabolism: 2, 3
- Steroid biosynthesis: 2, 1
- Sphingolipid metabolism: 2, 2
- Arachidonic acid metabolism: 2, 1
- Ether lipid metabolism: 2, 1
- Lysine degradation: 2, 1
- Chloroalkane and chloroalkene degradation: 2, 6
- sophoraflavanone G biosynthesis: 2, 2
- Naphthalene degradation: 2, 6
- Carbon fixation in photosynthetic organisms: 2, 2
- D-Alanine metabolism: 2, 3
- Carotenoid biosynthesis: 2, 2
- Tyrosine metabolism: 2, 7
- Folate biosynthesis: 2, 1
- superpathway of chorismate metabolism: 2, 0
- Biosynthesis of siderophore group nonribosomal peptides: 1, 1
- S-adenosyl-L-methionine cycle I: 1, 1
- superpathway of (Kdo)2-lipid A biosynthesis: 1, 2
- (aminomethyl)phosphonate degradation: 1, 1
- Phosphonate and phosphinate metabolism: 1, 1
- 2-deoxy-D-glucose 6-phosphate degradation: 1, 2
- pyruvate fermentation to opines: 1, 1
- L-proline biosynthesis II (from arginine): 1, 3
- poly(ribitol phosphate) wall teichoic acid biosynthesis I (B. subtilis): 1, 1
- fructan biosynthesis: 1, 1
- glycerol degradation I: 1, 2
- citrate lyase activation: 1, 1
- Clavulanic acid biosynthesis: 1, 2
- acetyl-CoA fermentation to butanoate II: 1, 1
- Synthesis and degradation of ketone bodies: 1, 1
- Phenylalanine, tyrosine and tryptophan biosynthesis: 1, 1
- 1,3-propanediol biosynthesis (engineered): 1, 2
- Lipoic acid metabolism: 1, 3
- Selenocompound metabolism: 1, 2
- Flavone and flavonol biosynthesis: 1, 2
- rubber biosynthesis: 1, 1
- Nitrogen metabolism: 1, 1
- heterolactic fermentation: 1, 2
- ATP biosynthesis: 1, 5
- Citrate cycle (TCA cycle): 1, 1
- Lipopolysaccharide biosynthesis: 1, 1
- superpathway of methylglyoxal degradation: 1, 2
- aerobic respiration I (cytochrome c): 1, 1
- dibenzothiophene desulfurization: 1, 1
- Geraniol degradation: 1, 1
- Toluene degradation: 1, 1
- Cyanoamino acid metabolism: 1, 1
- ophiobolin F biosynthesis: 1, 1
- Metabolism of xenobiotics by cytochrome P450: 1, 6
- Glycosphingolipid biosynthesis - ganglio series: 1, 1
- Drug metabolism - other enzymes: 1, 1
- C5-Branched dibasic acid metabolism: 1, 1
- sedoheptulose bisphosphate bypass: 1, 2
- pentose phosphate pathway (oxidative branch) I: 1, 1
- Xylene degradation: 1, 1
- superpathway of pentose and pentitol degradation: 1, 1
- enterobacterial common antigen biosynthesis: 1, 0
- L-isoleucine degradation I: 1, 0
- L-leucine degradation I: 1, 0
- Sulfur metabolism: 1, 0
- glycine betaine biosynthesis IV (from glycine): 1, 0
- Valine, leucine and isoleucine biosynthesis: 1, 0

Biomass reaction GramPositiveBiomass auto biomass: 41.2914 ATP + 0.00793966 NAD + 0.00793966 NADP + 0.00793966 CoA + 0.00793966 FAD + 0.00793966 Pyridoxal phosphate + 0.00793966 S-Adenosyl-L-methionine + 0.261005 L-Glutamate + 0.00793966 Heme + 0.00793966 Mn2+ + 0.409331 Glycine + 0.00793966 Zn2+ + 0.267561 L-Alanine + 0.0424026 GTP + 0.323695 L-Lysine + 0.148326 L-Aspartate + 0.00793966 GSH + 0.00793966 Sulfate + 0.193398 L-Arginine + 0.0261242 CTP + 0.261005 L-Glutamine + 0.216753 L-Serine + 0.00793966 TPP + 0.00793966 Cu2+ + 0.113498 L-Methionine + 0.0282247 UTP + 0.00793966 Ca2+ + 0.0544956 L-Tryptophan + 0.176189 L-Phenylalanine + 41.257 H+ + 0.11104 L-Tyrosine + 0.056954 L-Cysteine + 0.00793966 Tetrahydrofolate + 0.00793966 Cl- + 0.34746 L-Leucine + 0.0145364 dATP + 0.00793966 Putrescine + 0.0819482 L-Histidine + 0.161028 L-Proline + 0.148326 L-Asparagine + 0.00793966 Co2+ + 0.307716 L-Valine + 0.186842 L-Threonine + 0.00793966 Calomide + 0.00793966 10-Formyltetrahydrofolate + 0.00793966 K+ + 0.00793966 Riboflavin + 0.0123381 dGTP + 0.00793966 Mg + 0.00793966 Spermidine + 0.270429 L-Isoleucine + 0.00793966 5-Methyltetrahydrofolate + 0.0123381 dCTP + 0.0145364 TTP + 0.00793966 Siroheme + 0.00180606 Bactoprenyl diphosphate + 0.00793966 Fe2+ + 0.00793966 fe3 + 0.00180606 tcam + 0.00793966 ACP + 0.00793966 2-Demethylmenaquinone 8 + 0.00793966 Menaquinone 8 + 0.00858713 phosphatidylethanolamine dioctadecanoyl + 0.00858713 Phosphatidylglycerol dioctadecanoyl + 0.00793966 Ubiquinone-8 + 0.00180606 Peptidoglycan polymer (n subunits) + 0.00180606 glycerol teichoic acid (n=45), linked, unsubstituted + 0.00180606 glycerol teichoic acid (n=45), linked, D-ala substituted + 0.00180606 glycerol teichoic acid (n=45), linked, glucose substituted + 0.00858713 Diisoheptadecanoylphosphatidylethanolamine + 0.00858713 Dianteisoheptadecanoylphosphatidylethanolamine + 0.00858713 Diisoheptadecanoylphosphatidylglycerol + 0.00858713 Dianteisoheptadecanoylphosphatidylglycerol + 0.00180606 Stearoyllipoteichoic acid (n=24), linked, unsubstituted + 0.00180606 Isoheptadecanoyllipoteichoic acid (n=24), linked, unsubstituted + 0.00180606 Anteisoheptadecanoyllipoteichoic acid (n=24), linked, unsubstituted + 0.00180606 Stearoyllipoteichoic acid (n=24), linked, glucose substituted + 0.00180606 Isoheptadecanoyllipoteichoic acid (n=24), linked, glucose substituted + 0.00180606 Anteisoheptadecanoyllipoteichoic acid (n=24), linked, glucose substituted + 0.00180606 Stearoyllipoteichoic acid (n=24), linked, N-acetyl-D-glucosamine + 0.00180606 Isoheptadecanoyllipoteichoic acid (n=24), linked, N-acetyl-D-glucosamine + 0.00180606 Anteisoheptadecanoyllipoteichoic acid (n=24), linked, N-acetyl-D-glucosamine + 0.00180606 Stearoyllipoteichoic acid (n=24), linked, D-alanine substituted + 0.00180606 Isoheptadecanoyllipoteichoic acid (n=24), linked, D-alanine substituted + 0.00180606 Anteisoheptadecanoyllipoteichoic acid (n=24), linked, D-alanine substituted + 0.00858713 Stearoylcardiolipin (B. subtilis) + 0.00858713 Isoheptadecanoylcardiolipin (B. subtilis) + 0.00858713 Anteisoheptadecanoylcardiolipin (B. subtilis) + Protein biosynthesis + DNA replication + RNA transcription => 45.354 H2O + 41.257 ADP + 41.2491 Phosphate + 0.184895 PPi + 0.00793966 Dimethylbenzimidazole + 0.00793966 Cobinamide + Biomass + 0.00793966 apo-ACP + 0.00722423 Peptidoglycan polymer (n-1 subunits)